Reactions with no subsystem in an organism or community that the file does not name (part 2 of 3)
Subsystem of Automatically generated from KEGG database (eljungqvist/eciGEL), a genome-scale metabolic model of an organism or community that the file does not name. It holds 845 reactions and 630 genes.

244. usage_prot_AKU25653.1
   prot_pool -> prot_AKU25653.1  (cytosol)
   Genes: IB49_03360

245. usage_prot_AKU25654.1
   prot_pool -> prot_AKU25654.1  (cytosol)
   Genes: IB49_03365

246. usage_prot_AKU25655.1
   prot_pool -> prot_AKU25655.1  (cytosol)
   Genes: IB49_03370

247. usage_prot_AKU25659.1
   prot_pool -> prot_AKU25659.1  (cytosol)
   Genes: IB49_03400

248. usage_prot_AKU25668.1
   prot_pool -> prot_AKU25668.1  (cytosol)
   Genes: IB49_03455

249. usage_prot_AKU25669.1
   prot_pool -> prot_AKU25669.1  (cytosol)
   Genes: IB49_03465

250. usage_prot_AKU25671.1
   prot_pool -> prot_AKU25671.1  (cytosol)
   Genes: IB49_03475

251. usage_prot_AKU25675.1
   prot_pool -> prot_AKU25675.1  (cytosol)
   Genes: IB49_03505

252. usage_prot_AKU25680.1
   prot_pool -> prot_AKU25680.1  (cytosol)
   Genes: IB49_03530

253. usage_prot_AKU25681.1
   prot_pool -> prot_AKU25681.1  (cytosol)
   Genes: IB49_03535

254. usage_prot_AKU25690.1
   prot_pool -> prot_AKU25690.1  (cytosol)
   Genes: IB49_03630

255. usage_prot_AKU25691.1
   prot_pool -> prot_AKU25691.1  (cytosol)
   Genes: IB49_03635

256. usage_prot_AKU25698.1
   prot_pool -> prot_AKU25698.1  (cytosol)
   Genes: IB49_03675

257. usage_prot_AKU25699.1
   prot_pool -> prot_AKU25699.1  (cytosol)
   Genes: IB49_03680

258. usage_prot_AKU25700.1
   prot_pool -> prot_AKU25700.1  (cytosol)
   Genes: IB49_03685

259. usage_prot_AKU25701.1
   prot_pool -> prot_AKU25701.1  (cytosol)
   Genes: IB49_03690

260. usage_prot_AKU25702.1
   prot_pool -> prot_AKU25702.1  (cytosol)
   Genes: IB49_03695

261. usage_prot_AKU25704.1
   prot_pool -> prot_AKU25704.1  (cytosol)
   Genes: IB49_03710

262. usage_prot_AKU25710.1
   prot_pool -> prot_AKU25710.1  (cytosol)
   Genes: IB49_03750

263. usage_prot_AKU25711.1
   prot_pool -> prot_AKU25711.1  (cytosol)
   Genes: IB49_03760

264. usage_prot_AKU25714.1
   prot_pool -> prot_AKU25714.1  (cytosol)
   Genes: IB49_03775

265. usage_prot_AKU25717.1
   prot_pool -> prot_AKU25717.1  (cytosol)
   Genes: IB49_03790

266. usage_prot_AKU25718.1
   prot_pool -> prot_AKU25718.1  (cytosol)
   Genes: IB49_03795

267. usage_prot_AKU25737.1
   prot_pool -> prot_AKU25737.1  (cytosol)
   Genes: IB49_03900

268. usage_prot_AKU25739.1
   prot_pool -> prot_AKU25739.1  (cytosol)
   Genes: IB49_03915

269. usage_prot_AKU25740.1
   prot_pool -> prot_AKU25740.1  (cytosol)
   Genes: IB49_03920

270. usage_prot_AKU25741.1
   prot_pool -> prot_AKU25741.1  (cytosol)
   Genes: IB49_03925

271. usage_prot_AKU25742.1
   prot_pool -> prot_AKU25742.1  (cytosol)
   Genes: IB49_03930

272. usage_prot_AKU25757.1
   prot_pool -> prot_AKU25757.1  (cytosol)
   Genes: IB49_04020

273. usage_prot_AKU25762.1
   prot_pool -> prot_AKU25762.1  (cytosol)
   Genes: IB49_04055

274. usage_prot_AKU25766.1
   prot_pool -> prot_AKU25766.1  (cytosol)
   Genes: IB49_04075

275. usage_prot_AKU25771.1
   prot_pool -> prot_AKU25771.1  (cytosol)
   Genes: IB49_04100

276. usage_prot_AKU25773.1
   prot_pool -> prot_AKU25773.1  (cytosol)
   Genes: IB49_04110

277. usage_prot_AKU25775.1
   prot_pool -> prot_AKU25775.1  (cytosol)
   Genes: IB49_04125

278. usage_prot_AKU25784.1
   prot_pool -> prot_AKU25784.1  (cytosol)
   Genes: IB49_04180

279. usage_prot_AKU25790.1
   prot_pool -> prot_AKU25790.1  (cytosol)
   Genes: IB49_04210

280. usage_prot_AKU25795.1
   prot_pool -> prot_AKU25795.1  (cytosol)
   Genes: IB49_04245

281. usage_prot_AKU25804.1
   prot_pool -> prot_AKU25804.1  (cytosol)
   Genes: IB49_04300

282. usage_prot_AKU25812.1
   prot_pool -> prot_AKU25812.1  (cytosol)
   Genes: IB49_04340

283. usage_prot_AKU25817.1
   prot_pool -> prot_AKU25817.1  (cytosol)
   Genes: IB49_04370

284. usage_prot_AKU25836.1
   prot_pool -> prot_AKU25836.1  (cytosol)
   Genes: IB49_04475

285. usage_prot_AKU25851.1
   prot_pool -> prot_AKU25851.1  (cytosol)
   Genes: IB49_04570

286. usage_prot_AKU25852.1
   prot_pool -> prot_AKU25852.1  (cytosol)
   Genes: IB49_04575

287. usage_prot_AKU25853.1
   prot_pool -> prot_AKU25853.1  (cytosol)
   Genes: IB49_04580

288. usage_prot_AKU25859.1
   prot_pool -> prot_AKU25859.1  (cytosol)
   Genes: IB49_04610

289. usage_prot_AKU25881.1
   prot_pool -> prot_AKU25881.1  (cytosol)
   Genes: IB49_04735

290. usage_prot_AKU25884.1
   prot_pool -> prot_AKU25884.1  (cytosol)
   Genes: IB49_04755

291. usage_prot_AKU25885.1
   prot_pool -> prot_AKU25885.1  (cytosol)
   Genes: IB49_04760

292. usage_prot_AKU25899.1
   prot_pool -> prot_AKU25899.1  (cytosol)
   Genes: IB49_04840

293. usage_prot_AKU25902.1
   prot_pool -> prot_AKU25902.1  (cytosol)
   Genes: IB49_04855

294. usage_prot_AKU25903.1
   prot_pool -> prot_AKU25903.1  (cytosol)
   Genes: IB49_04860

295. usage_prot_AKU25904.1
   prot_pool -> prot_AKU25904.1  (cytosol)
   Genes: IB49_04865

296. usage_prot_AKU25907.1
   prot_pool -> prot_AKU25907.1  (cytosol)
   Genes: IB49_04880

297. usage_prot_AKU25908.1
   prot_pool -> prot_AKU25908.1  (cytosol)
   Genes: IB49_04885

298. usage_prot_AKU25944.1
   prot_pool -> prot_AKU25944.1  (cytosol)
   Genes: IB49_05090

299. usage_prot_AKU25945.1
   prot_pool -> prot_AKU25945.1  (cytosol)
   Genes: IB49_05095

300. usage_prot_AKU25946.1
   prot_pool -> prot_AKU25946.1  (cytosol)
   Genes: IB49_05100

301. usage_prot_AKU25947.1
   prot_pool -> prot_AKU25947.1  (cytosol)
   Genes: IB49_05105

302. usage_prot_AKU25949.1
   prot_pool -> prot_AKU25949.1  (cytosol)
   Genes: IB49_05115

303. usage_prot_AKU25957.1
   prot_pool -> prot_AKU25957.1  (cytosol)
   Genes: IB49_05155

304. usage_prot_AKU25958.1
   prot_pool -> prot_AKU25958.1  (cytosol)
   Genes: IB49_05160

305. usage_prot_AKU25959.1
   prot_pool -> prot_AKU25959.1  (cytosol)
   Genes: IB49_05165

306. usage_prot_AKU25960.1
   prot_pool -> prot_AKU25960.1  (cytosol)
   Genes: IB49_05170

307. usage_prot_AKU25961.1
   prot_pool -> prot_AKU25961.1  (cytosol)
   Genes: IB49_05175

308. usage_prot_AKU25962.1
   prot_pool -> prot_AKU25962.1  (cytosol)
   Genes: IB49_05180

309. usage_prot_AKU25963.1
   prot_pool -> prot_AKU25963.1  (cytosol)
   Genes: IB49_05185

310. usage_prot_AKU25964.1
   prot_pool -> prot_AKU25964.1  (cytosol)
   Genes: IB49_05190

311. usage_prot_AKU25966.1
   prot_pool -> prot_AKU25966.1  (cytosol)
   Genes: IB49_05200

312. usage_prot_AKU25969.1
   prot_pool -> prot_AKU25969.1  (cytosol)
   Genes: IB49_05215

313. usage_prot_AKU25972.1
   prot_pool -> prot_AKU25972.1  (cytosol)
   Genes: IB49_05230

314. usage_prot_AKU25973.1
   prot_pool -> prot_AKU25973.1  (cytosol)
   Genes: IB49_05235

315. usage_prot_AKU25974.1
   prot_pool -> prot_AKU25974.1  (cytosol)
   Genes: IB49_05240

316. usage_prot_AKU25982.1
   prot_pool -> prot_AKU25982.1  (cytosol)
   Genes: IB49_05285

317. usage_prot_AKU25985.1
   prot_pool -> prot_AKU25985.1  (cytosol)
   Genes: IB49_05305

318. usage_prot_AKU25986.1
   prot_pool -> prot_AKU25986.1  (cytosol)
   Genes: IB49_05310

319. usage_prot_AKU25987.1
   prot_pool -> prot_AKU25987.1  (cytosol)
   Genes: IB49_05315

320. usage_prot_AKU25989.1
   prot_pool -> prot_AKU25989.1  (cytosol)
   Genes: IB49_05325

321. usage_prot_AKU25995.1
   prot_pool -> prot_AKU25995.1  (cytosol)
   Genes: IB49_05360

322. usage_prot_AKU26001.1
   prot_pool -> prot_AKU26001.1  (cytosol)
   Genes: IB49_05390

323. usage_prot_AKU26004.1
   prot_pool -> prot_AKU26004.1  (cytosol)
   Genes: IB49_05405

324. usage_prot_AKU26024.1
   prot_pool -> prot_AKU26024.1  (cytosol)
   Genes: IB49_05515

325. usage_prot_AKU26025.1
   prot_pool -> prot_AKU26025.1  (cytosol)
   Genes: IB49_05520

326. usage_prot_AKU26026.1
   prot_pool -> prot_AKU26026.1  (cytosol)
   Genes: IB49_05525

327. usage_prot_AKU26028.1
   prot_pool -> prot_AKU26028.1  (cytosol)
   Genes: IB49_05535

328. usage_prot_AKU26031.1
   prot_pool -> prot_AKU26031.1  (cytosol)
   Genes: IB49_05555

329. usage_prot_AKU26032.1
   prot_pool -> prot_AKU26032.1  (cytosol)
   Genes: IB49_05565

330. usage_prot_AKU26035.1
   prot_pool -> prot_AKU26035.1  (cytosol)
   Genes: IB49_05580

331. usage_prot_AKU26036.1
   prot_pool -> prot_AKU26036.1  (cytosol)
   Genes: IB49_05585

332. usage_prot_AKU26037.1
   prot_pool -> prot_AKU26037.1  (cytosol)
   Genes: IB49_05590

333. usage_prot_AKU26038.1
   prot_pool -> prot_AKU26038.1  (cytosol)
   Genes: IB49_05595

334. usage_prot_AKU26040.1
   prot_pool -> prot_AKU26040.1  (cytosol)
   Genes: IB49_05605

335. usage_prot_AKU26043.1
   prot_pool -> prot_AKU26043.1  (cytosol)
   Genes: IB49_05620

336. usage_prot_AKU26048.1
   prot_pool -> prot_AKU26048.1  (cytosol)
   Genes: IB49_05645

337. usage_prot_AKU26049.1
   prot_pool -> prot_AKU26049.1  (cytosol)
   Genes: IB49_05650

338. usage_prot_AKU26051.1
   prot_pool -> prot_AKU26051.1  (cytosol)
   Genes: IB49_05665

339. usage_prot_AKU26052.1
   prot_pool -> prot_AKU26052.1  (cytosol)
   Genes: IB49_05670

340. usage_prot_AKU26056.1
   prot_pool -> prot_AKU26056.1  (cytosol)
   Genes: IB49_05695

341. usage_prot_AKU26058.1
   prot_pool -> prot_AKU26058.1  (cytosol)
   Genes: IB49_05710

342. usage_prot_AKU26059.1
   prot_pool -> prot_AKU26059.1  (cytosol)
   Genes: IB49_05715

343. usage_prot_AKU26062.1
   prot_pool -> prot_AKU26062.1  (cytosol)
   Genes: IB49_05740

344. usage_prot_AKU26063.1
   prot_pool -> prot_AKU26063.1  (cytosol)
   Genes: IB49_05745

345. usage_prot_AKU26065.1
   prot_pool -> prot_AKU26065.1  (cytosol)
   Genes: IB49_05755

346. usage_prot_AKU26067.1
   prot_pool -> prot_AKU26067.1  (cytosol)
   Genes: IB49_05765

347. usage_prot_AKU26071.1
   prot_pool -> prot_AKU26071.1  (cytosol)
   Genes: IB49_05785

348. usage_prot_AKU26078.1
   prot_pool -> prot_AKU26078.1  (cytosol)
   Genes: IB49_05820

349. usage_prot_AKU26083.1
   prot_pool -> prot_AKU26083.1  (cytosol)
   Genes: IB49_05850

350. usage_prot_AKU26084.1
   prot_pool -> prot_AKU26084.1  (cytosol)
   Genes: IB49_05855

351. usage_prot_AKU26091.1
   prot_pool -> prot_AKU26091.1  (cytosol)
   Genes: IB49_05915

352. usage_prot_AKU26095.1
   prot_pool -> prot_AKU26095.1  (cytosol)
   Genes: IB49_05935

353. usage_prot_AKU26109.1
   prot_pool -> prot_AKU26109.1  (cytosol)
   Genes: IB49_06015

354. usage_prot_AKU26123.1
   prot_pool -> prot_AKU26123.1  (cytosol)
   Genes: IB49_06110

355. usage_prot_AKU26125.1
   prot_pool -> prot_AKU26125.1  (cytosol)
   Genes: IB49_06120

356. usage_prot_AKU26126.1
   prot_pool -> prot_AKU26126.1  (cytosol)
   Genes: IB49_06130

357. usage_prot_AKU26137.1
   prot_pool -> prot_AKU26137.1  (cytosol)
   Genes: IB49_06190

358. usage_prot_AKU26144.1
   prot_pool -> prot_AKU26144.1  (cytosol)
   Genes: IB49_06240

359. usage_prot_AKU26145.1
   prot_pool -> prot_AKU26145.1  (cytosol)
   Genes: IB49_06250

360. usage_prot_AKU26146.1
   prot_pool -> prot_AKU26146.1  (cytosol)
   Genes: IB49_06255

361. usage_prot_AKU26147.1
   prot_pool -> prot_AKU26147.1  (cytosol)
   Genes: IB49_06270

362. usage_prot_AKU26151.1
   prot_pool -> prot_AKU26151.1  (cytosol)
   Genes: IB49_06300

363. usage_prot_AKU26152.1
   prot_pool -> prot_AKU26152.1  (cytosol)
   Genes: IB49_06305

364. usage_prot_AKU26153.1
   prot_pool -> prot_AKU26153.1  (cytosol)
   Genes: IB49_06310

365. usage_prot_AKU26177.1
   prot_pool -> prot_AKU26177.1  (cytosol)
   Genes: IB49_06575

366. usage_prot_AKU26182.1
   prot_pool -> prot_AKU26182.1  (cytosol)
   Genes: IB49_06610

367. usage_prot_AKU26183.1
   prot_pool -> prot_AKU26183.1  (cytosol)
   Genes: IB49_06615

368. usage_prot_AKU26187.1
   prot_pool -> prot_AKU26187.1  (cytosol)
   Genes: IB49_06635

369. usage_prot_AKU26190.1
   prot_pool -> prot_AKU26190.1  (cytosol)
   Genes: IB49_06650

370. usage_prot_AKU26215.1
   prot_pool -> prot_AKU26215.1  (cytosol)
   Genes: IB49_06815

371. usage_prot_AKU26217.1
   prot_pool -> prot_AKU26217.1  (cytosol)
   Genes: IB49_06830

372. usage_prot_AKU26222.1
   prot_pool -> prot_AKU26222.1  (cytosol)
   Genes: IB49_06865

373. usage_prot_AKU26226.1
   prot_pool -> prot_AKU26226.1  (cytosol)
   Genes: IB49_06885

374. usage_prot_AKU26230.1
   prot_pool -> prot_AKU26230.1  (cytosol)
   Genes: IB49_06910

375. usage_prot_AKU26231.1
   prot_pool -> prot_AKU26231.1  (cytosol)
   Genes: IB49_06915

376. usage_prot_AKU26232.1
   prot_pool -> prot_AKU26232.1  (cytosol)
   Genes: IB49_06925

377. usage_prot_AKU26235.1
   prot_pool -> prot_AKU26235.1  (cytosol)
   Genes: IB49_06945

378. usage_prot_AKU26265.1
   prot_pool -> prot_AKU26265.1  (cytosol)
   Genes: IB49_07120

379. usage_prot_AKU26268.1
   prot_pool -> prot_AKU26268.1  (cytosol)
   Genes: IB49_07135

380. usage_prot_AKU26272.1
   prot_pool -> prot_AKU26272.1  (cytosol)
   Genes: IB49_07180

381. usage_prot_AKU26273.1
   prot_pool -> prot_AKU26273.1  (cytosol)
   Genes: IB49_07185

382. usage_prot_AKU26274.1
   prot_pool -> prot_AKU26274.1  (cytosol)
   Genes: IB49_07190

383. usage_prot_AKU26275.1
   prot_pool -> prot_AKU26275.1  (cytosol)
   Genes: IB49_07195

384. usage_prot_AKU26276.1
   prot_pool -> prot_AKU26276.1  (cytosol)
   Genes: IB49_07205

385. usage_prot_AKU26282.1
   prot_pool -> prot_AKU26282.1  (cytosol)
   Genes: IB49_07235

386. usage_prot_AKU26301.1
   prot_pool -> prot_AKU26301.1  (cytosol)
   Genes: IB49_07350

387. usage_prot_AKU26302.1
   prot_pool -> prot_AKU26302.1  (cytosol)
   Genes: IB49_07355

388. usage_prot_AKU26303.1
   prot_pool -> prot_AKU26303.1  (cytosol)
   Genes: IB49_07360

389. usage_prot_AKU26304.1
   prot_pool -> prot_AKU26304.1  (cytosol)
   Genes: IB49_07365

390. usage_prot_AKU26305.1
   prot_pool -> prot_AKU26305.1  (cytosol)
   Genes: IB49_07370

391. usage_prot_AKU26323.1
   prot_pool -> prot_AKU26323.1  (cytosol)
   Genes: IB49_07485

392. usage_prot_AKU26325.1
   prot_pool -> prot_AKU26325.1  (cytosol)
   Genes: IB49_07495

393. usage_prot_AKU26326.1
   prot_pool -> prot_AKU26326.1  (cytosol)
   Genes: IB49_07500

394. usage_prot_AKU26327.1
   prot_pool -> prot_AKU26327.1  (cytosol)
   Genes: IB49_07505

395. usage_prot_AKU26328.1
   prot_pool -> prot_AKU26328.1  (cytosol)
   Genes: IB49_07510

396. usage_prot_AKU26329.1
   prot_pool -> prot_AKU26329.1  (cytosol)
   Genes: IB49_07520

397. usage_prot_AKU26330.1
   prot_pool -> prot_AKU26330.1  (cytosol)
   Genes: IB49_07525

398. usage_prot_AKU26331.1
   prot_pool -> prot_AKU26331.1  (cytosol)
   Genes: IB49_07530

399. usage_prot_AKU26332.1
   prot_pool -> prot_AKU26332.1  (cytosol)
   Genes: IB49_07535

400. usage_prot_AKU26335.1
   prot_pool -> prot_AKU26335.1  (cytosol)
   Genes: IB49_07560

401. usage_prot_AKU26396.1
   prot_pool -> prot_AKU26396.1  (cytosol)
   Genes: IB49_07930

402. usage_prot_AKU26404.1
   prot_pool -> prot_AKU26404.1  (cytosol)
   Genes: IB49_07975

403. usage_prot_AKU26405.1
   prot_pool -> prot_AKU26405.1  (cytosol)
   Genes: IB49_07990

404. usage_prot_AKU26406.1
   prot_pool -> prot_AKU26406.1  (cytosol)
   Genes: IB49_07995

405. usage_prot_AKU26408.1
   prot_pool -> prot_AKU26408.1  (cytosol)
   Genes: IB49_08005

406. usage_prot_AKU26432.1
   prot_pool -> prot_AKU26432.1  (cytosol)
   Genes: IB49_08200

407. usage_prot_AKU26456.1
   prot_pool -> prot_AKU26456.1  (cytosol)
   Genes: IB49_08350

408. usage_prot_AKU26460.1
   prot_pool -> prot_AKU26460.1  (cytosol)
   Genes: IB49_08370

409. usage_prot_AKU26463.1
   prot_pool -> prot_AKU26463.1  (cytosol)
   Genes: IB49_08390

410. usage_prot_AKU26468.1
   prot_pool -> prot_AKU26468.1  (cytosol)
   Genes: IB49_08420

411. usage_prot_AKU26469.1
   prot_pool -> prot_AKU26469.1  (cytosol)
   Genes: IB49_08425

412. usage_prot_AKU26472.1
   prot_pool -> prot_AKU26472.1  (cytosol)
   Genes: IB49_08440

413. usage_prot_AKU26480.1
   prot_pool -> prot_AKU26480.1  (cytosol)
   Genes: IB49_08485

414. usage_prot_AKU26481.1
   prot_pool -> prot_AKU26481.1  (cytosol)
   Genes: IB49_08490

415. usage_prot_AKU26482.1
   prot_pool -> prot_AKU26482.1  (cytosol)
   Genes: IB49_08495

416. usage_prot_AKU26487.1
   prot_pool -> prot_AKU26487.1  (cytosol)
   Genes: IB49_08530

417. usage_prot_AKU26489.1
   prot_pool -> prot_AKU26489.1  (cytosol)
   Genes: IB49_08540

418. usage_prot_AKU26497.1
   prot_pool -> prot_AKU26497.1  (cytosol)
   Genes: IB49_08600

419. usage_prot_AKU26498.1
   prot_pool -> prot_AKU26498.1  (cytosol)
   Genes: IB49_08605

420. usage_prot_AKU26499.1
   prot_pool -> prot_AKU26499.1  (cytosol)
   Genes: IB49_08610

421. usage_prot_AKU26504.1
   prot_pool -> prot_AKU26504.1  (cytosol)
   Genes: IB49_08635

422. usage_prot_AKU26512.1
   prot_pool -> prot_AKU26512.1  (cytosol)
   Genes: IB49_08675

423. usage_prot_AKU26513.1
   prot_pool -> prot_AKU26513.1  (cytosol)
   Genes: IB49_08680

424. usage_prot_AKU26514.1
   prot_pool -> prot_AKU26514.1  (cytosol)
   Genes: IB49_08685

425. usage_prot_AKU26524.1
   prot_pool -> prot_AKU26524.1  (cytosol)
   Genes: IB49_08765

426. usage_prot_AKU26525.1
   prot_pool -> prot_AKU26525.1  (cytosol)
   Genes: IB49_08770

427. usage_prot_AKU26538.1
   prot_pool -> prot_AKU26538.1  (cytosol)
   Genes: IB49_08890

428. usage_prot_AKU26540.1
   prot_pool -> prot_AKU26540.1  (cytosol)
   Genes: IB49_08905

429. usage_prot_AKU26548.1
   prot_pool -> prot_AKU26548.1  (cytosol)
   Genes: IB49_08965

430. usage_prot_AKU26568.1
   prot_pool -> prot_AKU26568.1  (cytosol)
   Genes: IB49_09080

431. usage_prot_AKU26569.1
   prot_pool -> prot_AKU26569.1  (cytosol)
   Genes: IB49_09085

432. usage_prot_AKU26570.1
   prot_pool -> prot_AKU26570.1  (cytosol)
   Genes: IB49_09090

433. usage_prot_AKU26577.1
   prot_pool -> prot_AKU26577.1  (cytosol)
   Genes: IB49_09125

434. usage_prot_AKU26579.1
   prot_pool -> prot_AKU26579.1  (cytosol)
   Genes: IB49_09140

435. usage_prot_AKU26580.1
   prot_pool -> prot_AKU26580.1  (cytosol)
   Genes: IB49_09145

436. usage_prot_AKU26581.1
   prot_pool -> prot_AKU26581.1  (cytosol)
   Genes: IB49_09150

437. usage_prot_AKU26582.1
   prot_pool -> prot_AKU26582.1  (cytosol)
   Genes: IB49_09155

438. usage_prot_AKU26590.1
   prot_pool -> prot_AKU26590.1  (cytosol)
   Genes: IB49_09195

439. usage_prot_AKU26603.1
   prot_pool -> prot_AKU26603.1  (cytosol)
   Genes: IB49_09265

440. usage_prot_AKU26606.1
   prot_pool -> prot_AKU26606.1  (cytosol)
   Genes: IB49_09280

441. usage_prot_AKU26607.1
   prot_pool -> prot_AKU26607.1  (cytosol)
   Genes: IB49_09285

442. usage_prot_AKU26608.1
   prot_pool -> prot_AKU26608.1  (cytosol)
   Genes: IB49_09290

443. usage_prot_AKU26609.1
   prot_pool -> prot_AKU26609.1  (cytosol)
   Genes: IB49_09295

444. usage_prot_AKU26610.1
   prot_pool -> prot_AKU26610.1  (cytosol)
   Genes: IB49_09300

445. usage_prot_AKU26611.1
   prot_pool -> prot_AKU26611.1  (cytosol)
   Genes: IB49_09305

446. usage_prot_AKU26612.1
   prot_pool -> prot_AKU26612.1  (cytosol)
   Genes: IB49_09310

447. usage_prot_AKU26613.1
   prot_pool -> prot_AKU26613.1  (cytosol)
   Genes: IB49_09315

448. usage_prot_AKU26614.1
   prot_pool -> prot_AKU26614.1  (cytosol)
   Genes: IB49_09325

449. usage_prot_AKU26615.1
   prot_pool -> prot_AKU26615.1  (cytosol)
   Genes: IB49_09330

450. usage_prot_AKU26616.1
   prot_pool -> prot_AKU26616.1  (cytosol)
   Genes: IB49_09335

451. usage_prot_AKU26617.1
   prot_pool -> prot_AKU26617.1  (cytosol)
   Genes: IB49_09340

452. usage_prot_AKU26618.1
   prot_pool -> prot_AKU26618.1  (cytosol)
   Genes: IB49_09345

453. usage_prot_AKU26619.1
   prot_pool -> prot_AKU26619.1  (cytosol)
   Genes: IB49_09350

454. usage_prot_AKU26620.1
   prot_pool -> prot_AKU26620.1  (cytosol)
   Genes: IB49_09355

455. usage_prot_AKU26621.1
   prot_pool -> prot_AKU26621.1  (cytosol)
   Genes: IB49_09360

456. usage_prot_AKU26622.1
   prot_pool -> prot_AKU26622.1  (cytosol)
   Genes: IB49_09365

457. usage_prot_AKU26623.1
   prot_pool -> prot_AKU26623.1  (cytosol)
   Genes: IB49_09370

458. usage_prot_AKU26624.1
   prot_pool -> prot_AKU26624.1  (cytosol)
   Genes: IB49_09375

459. usage_prot_AKU26626.1
   prot_pool -> prot_AKU26626.1  (cytosol)
   Genes: IB49_09385

460. usage_prot_AKU26627.1
   prot_pool -> prot_AKU26627.1  (cytosol)
   Genes: IB49_09390

461. usage_prot_AKU26629.1
   prot_pool -> prot_AKU26629.1  (cytosol)
   Genes: IB49_09400

462. usage_prot_AKU26633.1
   prot_pool -> prot_AKU26633.1  (cytosol)
   Genes: IB49_09425

463. usage_prot_AKU26638.1
   prot_pool -> prot_AKU26638.1  (cytosol)
   Genes: IB49_09450

464. usage_prot_AKU26641.1
   prot_pool -> prot_AKU26641.1  (cytosol)
   Genes: IB49_09470

465. usage_prot_AKU26642.1
   prot_pool -> prot_AKU26642.1  (cytosol)
   Genes: IB49_09475

466. usage_prot_AKU26643.1
   prot_pool -> prot_AKU26643.1  (cytosol)
   Genes: IB49_09480

467. usage_prot_AKU26644.1
   prot_pool -> prot_AKU26644.1  (cytosol)
   Genes: IB49_09485

468. usage_prot_AKU26647.1
   prot_pool -> prot_AKU26647.1  (cytosol)
   Genes: IB49_09500

469. usage_prot_AKU26651.1
   prot_pool -> prot_AKU26651.1  (cytosol)
   Genes: IB49_09520

470. usage_prot_AKU26652.1
   prot_pool -> prot_AKU26652.1  (cytosol)
   Genes: IB49_09525

471. usage_prot_AKU26653.1
   prot_pool -> prot_AKU26653.1  (cytosol)
   Genes: IB49_09530

472. usage_prot_AKU26654.1
   prot_pool -> prot_AKU26654.1  (cytosol)
   Genes: IB49_09535

473. usage_prot_AKU26655.1
   prot_pool -> prot_AKU26655.1  (cytosol)
   Genes: IB49_09540

474. usage_prot_AKU26660.1
   prot_pool -> prot_AKU26660.1  (cytosol)
   Genes: IB49_09575

475. usage_prot_AKU26661.1
   prot_pool -> prot_AKU26661.1  (cytosol)
   Genes: IB49_09580

476. usage_prot_AKU26672.1
   prot_pool -> prot_AKU26672.1  (cytosol)
   Genes: IB49_09645

477. usage_prot_AKU26673.1
   prot_pool -> prot_AKU26673.1  (cytosol)
   Genes: IB49_09650

478. usage_prot_AKU26674.1
   prot_pool -> prot_AKU26674.1  (cytosol)
   Genes: IB49_09665

479. usage_prot_AKU26686.1
   prot_pool -> prot_AKU26686.1  (cytosol)
   Genes: IB49_09760

480. usage_prot_AKU26687.1
   prot_pool -> prot_AKU26687.1  (cytosol)
   Genes: IB49_09765

481. usage_prot_AKU26689.1
   prot_pool -> prot_AKU26689.1  (cytosol)
   Genes: IB49_09775

482. usage_prot_AKU26690.1
   prot_pool -> prot_AKU26690.1  (cytosol)
   Genes: IB49_09780

483. usage_prot_AKU26693.1
   prot_pool -> prot_AKU26693.1  (cytosol)
   Genes: IB49_09795

484. usage_prot_AKU26695.1
   prot_pool -> prot_AKU26695.1  (cytosol)
   Genes: IB49_09805

485. usage_prot_AKU26709.1
   prot_pool -> prot_AKU26709.1  (cytosol)
   Genes: IB49_09890

486. usage_prot_AKU26716.1
   prot_pool -> prot_AKU26716.1  (cytosol)
   Genes: IB49_09935

487. usage_prot_AKU26717.1
   prot_pool -> prot_AKU26717.1  (cytosol)
   Genes: IB49_09940

488. usage_prot_AKU26729.1
   prot_pool -> prot_AKU26729.1  (cytosol)
   Genes: IB49_10010

489. usage_prot_AKU26733.1
   prot_pool -> prot_AKU26733.1  (cytosol)
   Genes: IB49_10040

490. usage_prot_AKU26736.1
   prot_pool -> prot_AKU26736.1  (cytosol)
   Genes: IB49_10055

491. usage_prot_AKU26752.1
   prot_pool -> prot_AKU26752.1  (cytosol)
   Genes: IB49_10135

492. usage_prot_AKU26759.1
   prot_pool -> prot_AKU26759.1  (cytosol)
   Genes: IB49_10215

493. usage_prot_AKU26761.1
   prot_pool -> prot_AKU26761.1  (cytosol)
   Genes: IB49_10225

494. usage_prot_AKU26762.1
   prot_pool -> prot_AKU26762.1  (cytosol)
   Genes: IB49_10230

495. usage_prot_AKU26772.1
   prot_pool -> prot_AKU26772.1  (cytosol)
   Genes: IB49_10320

496. usage_prot_AKU26773.1
   prot_pool -> prot_AKU26773.1  (cytosol)
   Genes: IB49_10325

497. usage_prot_AKU26787.1
   prot_pool -> prot_AKU26787.1  (cytosol)
   Genes: IB49_10395

498. usage_prot_AKU26791.1
   prot_pool -> prot_AKU26791.1  (cytosol)
   Genes: IB49_10420

499. usage_prot_AKU26792.1
   prot_pool -> prot_AKU26792.1  (cytosol)
   Genes: IB49_10425

500. usage_prot_AKU26799.1
   prot_pool -> prot_AKU26799.1  (cytosol)
   Genes: IB49_10460

501. usage_prot_AKU26807.1
   prot_pool -> prot_AKU26807.1  (cytosol)
   Genes: IB49_10520

502. usage_prot_AKU26808.1
   prot_pool -> prot_AKU26808.1  (cytosol)
   Genes: IB49_10525

503. usage_prot_AKU26809.1
   prot_pool -> prot_AKU26809.1  (cytosol)
   Genes: IB49_10530

504. usage_prot_AKU26810.1
   prot_pool -> prot_AKU26810.1  (cytosol)
   Genes: IB49_10535

505. usage_prot_AKU26812.1
   prot_pool -> prot_AKU26812.1  (cytosol)
   Genes: IB49_10545

506. usage_prot_AKU26813.1
   prot_pool -> prot_AKU26813.1  (cytosol)
   Genes: IB49_10550

507. usage_prot_AKU26814.1
   prot_pool -> prot_AKU26814.1  (cytosol)
   Genes: IB49_10555

508. usage_prot_AKU26815.1
   prot_pool -> prot_AKU26815.1  (cytosol)
   Genes: IB49_10560

509. usage_prot_AKU26816.1
   prot_pool -> prot_AKU26816.1  (cytosol)
   Genes: IB49_10565

510. usage_prot_AKU26817.1
   prot_pool -> prot_AKU26817.1  (cytosol)
   Genes: IB49_10570

511. usage_prot_AKU26818.1
   prot_pool -> prot_AKU26818.1  (cytosol)
   Genes: IB49_10575

512. usage_prot_AKU26827.1
   prot_pool -> prot_AKU26827.1  (cytosol)
   Genes: IB49_10690

513. usage_prot_AKU26828.1
   prot_pool -> prot_AKU26828.1  (cytosol)
   Genes: IB49_10695

514. usage_prot_AKU26830.1
   prot_pool -> prot_AKU26830.1  (cytosol)
   Genes: IB49_10705

515. usage_prot_AKU26873.1
   prot_pool -> prot_AKU26873.1  (cytosol)
   Genes: IB49_10930

516. usage_prot_AKU26888.1
   prot_pool -> prot_AKU26888.1  (cytosol)
   Genes: IB49_11010

517. usage_prot_AKU26892.1
   prot_pool -> prot_AKU26892.1  (cytosol)
   Genes: IB49_11090

518. usage_prot_AKU26897.1
   prot_pool -> prot_AKU26897.1  (cytosol)
   Genes: IB49_11115

519. usage_prot_AKU26898.1
   prot_pool -> prot_AKU26898.1  (cytosol)
   Genes: IB49_11120

520. usage_prot_AKU26913.1
   prot_pool -> prot_AKU26913.1  (cytosol)
   Genes: IB49_11230

521. usage_prot_AKU26914.1
   prot_pool -> prot_AKU26914.1  (cytosol)
   Genes: IB49_11235

522. usage_prot_AKU26919.1
   prot_pool -> prot_AKU26919.1  (cytosol)
   Genes: IB49_11270

523. usage_prot_AKU26924.1
   prot_pool -> prot_AKU26924.1  (cytosol)
   Genes: IB49_11305

524. usage_prot_AKU26931.1
   prot_pool -> prot_AKU26931.1  (cytosol)
   Genes: IB49_11345

525. usage_prot_AKU26932.1
   prot_pool -> prot_AKU26932.1  (cytosol)
   Genes: IB49_11355

526. usage_prot_AKU26936.1
   prot_pool -> prot_AKU26936.1  (cytosol)
   Genes: IB49_11375

527. usage_prot_AKU26942.1
   prot_pool -> prot_AKU26942.1  (cytosol)
   Genes: IB49_11415

528. usage_prot_AKU26957.1
   prot_pool -> prot_AKU26957.1  (cytosol)
   Genes: IB49_11565

529. usage_prot_AKU26966.1
   prot_pool -> prot_AKU26966.1  (cytosol)
   Genes: IB49_11610

530. usage_prot_AKU26971.1
   prot_pool -> prot_AKU26971.1  (cytosol)
   Genes: IB49_11635

531. usage_prot_AKU26980.1
   prot_pool -> prot_AKU26980.1  (cytosol)
   Genes: IB49_11700

532. usage_prot_AKU26981.1
   prot_pool -> prot_AKU26981.1  (cytosol)
   Genes: IB49_11705

533. usage_prot_AKU26982.1
   prot_pool -> prot_AKU26982.1  (cytosol)
   Genes: IB49_11710

534. usage_prot_AKU26983.1
   prot_pool -> prot_AKU26983.1  (cytosol)
   Genes: IB49_11715

535. usage_prot_AKU26984.1
   prot_pool -> prot_AKU26984.1  (cytosol)
   Genes: IB49_11720

536. usage_prot_AKU26985.1
   prot_pool -> prot_AKU26985.1  (cytosol)
   Genes: IB49_11725

537. usage_prot_AKU26986.1
   prot_pool -> prot_AKU26986.1  (cytosol)
   Genes: IB49_11730

538. usage_prot_AKU26987.1
   prot_pool -> prot_AKU26987.1  (cytosol)
   Genes: IB49_11735

539. usage_prot_AKU26988.1
   prot_pool -> prot_AKU26988.1  (cytosol)
   Genes: IB49_11740

540. usage_prot_AKU26989.1
   prot_pool -> prot_AKU26989.1  (cytosol)
   Genes: IB49_11745

541. usage_prot_AKU26990.1
   prot_pool -> prot_AKU26990.1  (cytosol)
   Genes: IB49_11750

542. usage_prot_AKU26991.1
   prot_pool -> prot_AKU26991.1  (cytosol)
   Genes: IB49_11755

543. usage_prot_AKU26993.1
   prot_pool -> prot_AKU26993.1  (cytosol)
   Genes: IB49_11765

544. usage_prot_AKU26996.1
   prot_pool -> prot_AKU26996.1  (cytosol)
   Genes: IB49_11780

545. usage_prot_AKU26998.1
   prot_pool -> prot_AKU26998.1  (cytosol)
   Genes: IB49_11790

546. usage_prot_AKU27004.1
   prot_pool -> prot_AKU27004.1  (cytosol)
   Genes: IB49_11830

547. usage_prot_AKU27005.1
   prot_pool -> prot_AKU27005.1  (cytosol)
   Genes: IB49_11840

548. usage_prot_AKU27055.1
   prot_pool -> prot_AKU27055.1  (cytosol)
   Genes: IB49_12160

549. usage_prot_AKU27058.1
   prot_pool -> prot_AKU27058.1  (cytosol)
   Genes: IB49_12180

550. usage_prot_AKU27061.1
   prot_pool -> prot_AKU27061.1  (cytosol)
   Genes: IB49_12195

551. usage_prot_AKU27080.1
   prot_pool -> prot_AKU27080.1  (cytosol)
   Genes: IB49_12310

552. usage_prot_AKU27084.1
   prot_pool -> prot_AKU27084.1  (cytosol)
   Genes: IB49_12360

553. usage_prot_AKU27085.1
   prot_pool -> prot_AKU27085.1  (cytosol)
   Genes: IB49_12375

554. usage_prot_AKU27090.1
   prot_pool -> prot_AKU27090.1  (cytosol)
   Genes: IB49_12410

555. usage_prot_AKU27091.1
   prot_pool -> prot_AKU27091.1  (cytosol)
   Genes: IB49_12415

556. usage_prot_AKU27097.1
   prot_pool -> prot_AKU27097.1  (cytosol)
   Genes: IB49_12460

557. usage_prot_AKU27107.1
   prot_pool -> prot_AKU27107.1  (cytosol)
   Genes: IB49_12520

558. usage_prot_AKU27116.1
   prot_pool -> prot_AKU27116.1  (cytosol)
   Genes: IB49_12585

559. usage_prot_AKU27117.1
   prot_pool -> prot_AKU27117.1  (cytosol)
   Genes: IB49_12590

560. usage_prot_AKU27118.1
   prot_pool -> prot_AKU27118.1  (cytosol)
   Genes: IB49_12595

561. usage_prot_AKU27119.1
   prot_pool -> prot_AKU27119.1  (cytosol)
   Genes: IB49_12600

562. usage_prot_AKU27121.1
   prot_pool -> prot_AKU27121.1  (cytosol)
   Genes: IB49_12610

563. usage_prot_AKU27129.1
   prot_pool -> prot_AKU27129.1  (cytosol)
   Genes: IB49_12670

564. usage_prot_AKU27134.1
   prot_pool -> prot_AKU27134.1  (cytosol)
   Genes: IB49_12715

565. usage_prot_AKU27152.1
   prot_pool -> prot_AKU27152.1  (cytosol)
   Genes: IB49_12835

566. usage_prot_AKU27163.1
   prot_pool -> prot_AKU27163.1  (cytosol)
   Genes: IB49_12905

567. usage_prot_AKU27165.1
   prot_pool -> prot_AKU27165.1  (cytosol)
   Genes: IB49_12915

568. usage_prot_AKU27169.1
   prot_pool -> prot_AKU27169.1  (cytosol)
   Genes: IB49_12935

569. usage_prot_AKU27174.1
   prot_pool -> prot_AKU27174.1  (cytosol)
   Genes: IB49_12970

570. usage_prot_AKU27175.1
   prot_pool -> prot_AKU27175.1  (cytosol)
   Genes: IB49_12975

571. usage_prot_AKU27179.1
   prot_pool -> prot_AKU27179.1  (cytosol)
   Genes: IB49_12995

572. usage_prot_AKU27197.1
   prot_pool -> prot_AKU27197.1  (cytosol)
   Genes: IB49_13225

573. usage_prot_AKU27202.1
   prot_pool -> prot_AKU27202.1  (cytosol)
   Genes: IB49_13260

574. usage_prot_AKU27216.1
   prot_pool -> prot_AKU27216.1  (cytosol)
   Genes: IB49_13340

575. usage_prot_AKU27220.1
   prot_pool -> prot_AKU27220.1  (cytosol)
   Genes: IB49_13365

576. usage_prot_AKU27224.1
   prot_pool -> prot_AKU27224.1  (cytosol)
   Genes: IB49_13385

577. usage_prot_AKU27231.1
   prot_pool -> prot_AKU27231.1  (cytosol)
   Genes: IB49_13425

578. usage_prot_AKU27248.1
   prot_pool -> prot_AKU27248.1  (cytosol)
   Genes: IB49_13520

579. usage_prot_AKU27258.1
   prot_pool -> prot_AKU27258.1  (cytosol)
   Genes: IB49_13580

580. usage_prot_AKU27259.1
   prot_pool -> prot_AKU27259.1  (cytosol)
   Genes: IB49_13585

581. usage_prot_AKU27260.1
   prot_pool -> prot_AKU27260.1  (cytosol)
   Genes: IB49_13590

582. usage_prot_AKU27262.1
   prot_pool -> prot_AKU27262.1  (cytosol)
   Genes: IB49_13605

583. usage_prot_AKU27269.1
   prot_pool -> prot_AKU27269.1  (cytosol)
   Genes: IB49_13645

584. usage_prot_AKU27286.1
   prot_pool -> prot_AKU27286.1  (cytosol)
   Genes: IB49_13750

585. usage_prot_AKU27288.1
   prot_pool -> prot_AKU27288.1  (cytosol)
   Genes: IB49_13760

586. usage_prot_AKU27292.1
   prot_pool -> prot_AKU27292.1  (cytosol)
   Genes: IB49_13785

587. usage_prot_AKU27293.1
   prot_pool -> prot_AKU27293.1  (cytosol)
   Genes: IB49_13790

588. usage_prot_AKU27294.1
   prot_pool -> prot_AKU27294.1  (cytosol)
   Genes: IB49_13800

589. usage_prot_AKU27300.1
   prot_pool -> prot_AKU27300.1  (cytosol)
   Genes: IB49_13855

590. usage_prot_AKU27301.1
   prot_pool -> prot_AKU27301.1  (cytosol)
   Genes: IB49_13860

591. usage_prot_AKU27310.1
   prot_pool -> prot_AKU27310.1  (cytosol)
   Genes: IB49_13915

592. usage_prot_AKU27313.1
   prot_pool -> prot_AKU27313.1  (cytosol)
   Genes: IB49_13930

593. usage_prot_AKU27314.1
   prot_pool -> prot_AKU27314.1  (cytosol)
   Genes: IB49_13935

594. usage_prot_AKU27319.1
   prot_pool -> prot_AKU27319.1  (cytosol)
   Genes: IB49_13970

595. usage_prot_AKU27327.1
   prot_pool -> prot_AKU27327.1  (cytosol)
   Genes: IB49_14025

596. usage_prot_AKU27340.1
   prot_pool -> prot_AKU27340.1  (cytosol)
   Genes: IB49_14100

597. usage_prot_AKU27356.1
   prot_pool -> prot_AKU27356.1  (cytosol)
   Genes: IB49_14195

598. usage_prot_AKU27357.1
   prot_pool -> prot_AKU27357.1  (cytosol)
   Genes: IB49_14200

599. usage_prot_AKU27360.1
   prot_pool -> prot_AKU27360.1  (cytosol)
   Genes: IB49_14215

600. usage_prot_AKU27369.1
   prot_pool -> prot_AKU27369.1  (cytosol)
   Genes: IB49_14285

601. usage_prot_AKU27370.1
   prot_pool -> prot_AKU27370.1  (cytosol)
   Genes: IB49_14300

602. usage_prot_AKU27371.1
   prot_pool -> prot_AKU27371.1  (cytosol)
   Genes: IB49_14310

603. usage_prot_AKU27377.1
   prot_pool -> prot_AKU27377.1  (cytosol)
   Genes: IB49_14340

604. usage_prot_AKU27378.1
   prot_pool -> prot_AKU27378.1  (cytosol)
   Genes: IB49_14345

605. usage_prot_AKU27400.1
   prot_pool -> prot_AKU27400.1  (cytosol)
   Genes: IB49_14465

606. usage_prot_AKU27401.1
   prot_pool -> prot_AKU27401.1  (cytosol)
   Genes: IB49_14470

607. usage_prot_AKU27405.1
   prot_pool -> prot_AKU27405.1  (cytosol)
   Genes: IB49_14495

608. usage_prot_AKU27408.1
   prot_pool -> prot_AKU27408.1  (cytosol)
   Genes: IB49_14520

609. usage_prot_AKU27409.1
   prot_pool -> prot_AKU27409.1  (cytosol)
   Genes: IB49_14525

610. usage_prot_AKU27429.1
   prot_pool -> prot_AKU27429.1  (cytosol)
   Genes: IB49_14655

611. usage_prot_AKU27430.1
   prot_pool -> prot_AKU27430.1  (cytosol)
   Genes: IB49_14660

612. usage_prot_AKU27437.1
   prot_pool -> prot_AKU27437.1  (cytosol)
   Genes: IB49_14730

613. usage_prot_AKU27449.1
   prot_pool -> prot_AKU27449.1  (cytosol)
   Genes: IB49_14805

614. usage_prot_AKU27451.1
   prot_pool -> prot_AKU27451.1  (cytosol)
   Genes: IB49_14815

615. usage_prot_AKU27452.1
   prot_pool -> prot_AKU27452.1  (cytosol)
   Genes: IB49_14820

616. usage_prot_AKU27453.1
   prot_pool -> prot_AKU27453.1  (cytosol)
   Genes: IB49_14825

617. usage_prot_AKU27460.1
   prot_pool -> prot_AKU27460.1  (cytosol)
   Genes: IB49_14860

618. usage_prot_AKU27461.1
   prot_pool -> prot_AKU27461.1  (cytosol)
   Genes: IB49_14865

619. usage_prot_AKU27467.1
   prot_pool -> prot_AKU27467.1  (cytosol)
   Genes: IB49_14910

620. usage_prot_AKU27478.1
   prot_pool -> prot_AKU27478.1  (cytosol)
   Genes: IB49_14990

621. usage_prot_AKU27484.1
   prot_pool -> prot_AKU27484.1  (cytosol)
   Genes: IB49_15025

622. usage_prot_AKU27485.1
   prot_pool -> prot_AKU27485.1  (cytosol)
   Genes: IB49_15030

623. usage_prot_AKU27486.1
   prot_pool -> prot_AKU27486.1  (cytosol)
   Genes: IB49_15035

624. usage_prot_AKU27487.1
   prot_pool -> prot_AKU27487.1  (cytosol)
   Genes: IB49_15040

625. usage_prot_AKU27488.1
   prot_pool -> prot_AKU27488.1  (cytosol)
   Genes: IB49_15050

626. usage_prot_AKU27492.1
   prot_pool -> prot_AKU27492.1  (cytosol)
   Genes: IB49_15075

627. usage_prot_AKU27508.1
   prot_pool -> prot_AKU27508.1  (cytosol)
   Genes: IB49_15165

628. usage_prot_AKU27510.1
   prot_pool -> prot_AKU27510.1  (cytosol)
   Genes: IB49_15175

629. usage_prot_AKU27511.1
   prot_pool -> prot_AKU27511.1  (cytosol)
   Genes: IB49_15180

630. usage_prot_AKU27514.1
   prot_pool -> prot_AKU27514.1  (cytosol)
   Genes: IB49_15195

631. usage_prot_AKU27517.1
   prot_pool -> prot_AKU27517.1  (cytosol)
   Genes: IB49_15210

632. usage_prot_AKU27523.1
   prot_pool -> prot_AKU27523.1  (cytosol)
   Genes: IB49_15245

633. usage_prot_AKU27524.1
   prot_pool -> prot_AKU27524.1  (cytosol)
   Genes: IB49_15250

634. usage_prot_AKU27525.1
   prot_pool -> prot_AKU27525.1  (cytosol)
   Genes: IB49_15255

635. usage_prot_AKU27539.1
   prot_pool -> prot_AKU27539.1  (cytosol)
   Genes: IB49_15390